One subsystem of P3_F11 (Mvgnu/glyclact), a genome-scale metabolic model of an organism or community that the file does not name: 13 reactions and 8 genes.
The model file names no subsystems; reactions are grouped by the subsystem or pathway that their identifiers have in BiGG, VMH, KEGG or MetaCyc, so a group may be only a fragment of its pathway.

1. 3  nucleotidase  3  AMP, EC 3.1.3.6
   3 AMP + H2O <-> Adenosine + Phosphate  (cytosol)
   Genes: GDKLPKPP_03220
   Rhea 27898, 27899; KEGG R01562; MetaNetX MNXR94935

2. 3  nucleotidase  3  UMP, EC 3.1.3.6
   3 UMP + H2O <-> Phosphate + Uridine  (cytosol)
   Genes: GDKLPKPP_03220
   Rhea 27890, 27891; KEGG R01877; MetaNetX MNXR94932

3. 3  nucleotidase  3  cMP, EC 3.1.3.6
   3 CMP + H2O <-> Cytidine + Phosphate  (cytosol)
   Genes: GDKLPKPP_03220
   Rhea 27894, 27895; KEGG R02370; MetaNetX MNXR94934

4. 3  nucleotidase  guanosine 3  phosphate, EC 3.1.3.6
   Guanosine 3 phosphate + H2O <-> Guanosine + Phosphate  (cytosol)
   Genes: GDKLPKPP_03220
   Rhea 27862, 27863; KEGG R02148; MetaNetX MNXR94936

5. Deoxycytidine kinase, EC 2.7.1.145, 2.7.1.213, 2.7.1.74
   ATP + Deoxycytidine -> ADP + DCMP + H+  (cytosol)
   Genes: GDKLPKPP_03862
   Rhea 46040, 46041; KEGG R01666; MetaNetX MNXR95433

6. Deoxyinosine kinase
   ATP + Deoxyinosine -> ADP + DIMP C10H12N4O7P + H+  (cytosol)
   Genes: GDKLPKPP_03863
   MetaNetX MNXR97464

7. NAD kinase  GTP, EC 2.7.1.23
   GTP + Nicotinamide adenine dinucleotide -> GDP + H+ + Nicotinamide adenine dinucleotide phosphate  (cytosol)
   Genes: GDKLPKPP_00640
   MetaNetX MNXR101883

8. NAD kinase  dATP, EC 2.7.1.23
   DATP + Nicotinamide adenine dinucleotide -> DADP + H+ + Nicotinamide adenine dinucleotide phosphate  (cytosol)
   Genes: GDKLPKPP_00640
   MetaNetX MNXR101884

9. NAD kinase  dGTP, EC 2.7.1.23
   DGTP + Nicotinamide adenine dinucleotide -> DGDP + H+ + Nicotinamide adenine dinucleotide phosphate  (cytosol)
   Genes: GDKLPKPP_00640
   MetaNetX MNXR101885

10. NAD kinase  dCTP, EC 2.7.1.23
   DCTP + Nicotinamide adenine dinucleotide -> DCDP + H+ + Nicotinamide adenine dinucleotide phosphate  (cytosol)
   Genes: GDKLPKPP_00640
   MetaNetX MNXR101886

11. NAD kinase  dTTP, EC 2.7.1.23
   DTTP + Nicotinamide adenine dinucleotide -> DTDP + H+ + Nicotinamide adenine dinucleotide phosphate  (cytosol)
   Genes: GDKLPKPP_00640
   MetaNetX MNXR101887

12. Phosphoribosylformylglycinamidine synthase, EC 6.3.5.3
   ATP + N2-Formyl-N1-(5-phospho-D-ribosyl)glycinamide + L-Glutamine + H2O -> ADP + 2-(Formamido)-N1-(5-phospho-D-ribosyl)acetamidine + L-Glutamate + 2 H+ + Phosphate  (cytosol)
   Genes: GDKLPKPP_03400 and GDKLPKPP_03401 and GDKLPKPP_03402
   Rhea 17129, 17130; MetaNetX MNXR138721

13. Phosphoribosylaminoimidazole synthetase, EC 6.3.3.1
   ATP + 2-(Formamido)-N1-(5-phospho-D-ribosyl)acetamidine -> ADP + 5-amino-1-(5-phospho-D-ribosyl)imidazole + H+ + Phosphate  (cytosol)
   Genes: GDKLPKPP_03404
   Rhea 23032, 23033; MetaNetX MNXR138720

Genes: GDKLPKPP_03220, GDKLPKPP_03862, GDKLPKPP_03863, GDKLPKPP_00640, GDKLPKPP_03404, GDKLPKPP_03400, GDKLPKPP_03401, GDKLPKPP_03402

Subsystem: Nucleotides and nucleic acids